Model Exported from COBRA Toolbox (emilpaulitz/PCM): import
Organism: an organism or community that the file does not name
38 reactions.

Boundary reactions, chloroplast, enters the system: Photon.
Boundary reactions, cytosol, closed by default: Acetate; Adenosine 5-monophosphate; Coenzyme A; Guanosine diphosphate; beta-D-glucose 6-phosphate; Guanosine triphosphate; Nicotinamide adenine dinucleotide; D-Ribose; (R)-N6-dihydrolipoyl-L-lysyl-(protein); [GP0101] PC(18:1(9Z)_18:2(9Z,12Z)); Glutamate; tRNA(Glu); Sucrose; Deoxycytidine; dCMP; 2-Oxosuccinamate; Methylglyoxal.
Boundary reactions, cytosol, enters the system: CO2, carbon dioxide; Cytidine triphosphate; H2O, water; Hydrosulfide; Nitrite; Sulfate; Uracil; S-Adenosylmethionine; [GP0101] PC(16:0/18:2(9Z,12Z)); [GP0101] PC(18:2(9Z,12Z)/18:2(9Z,12Z)); H+, proton; Magnesium_cation; Pyridoxal phosphate; 5-Methoxytryptamine; Serotonin.
Boundary reactions, chloroplast, closed by default: Starch, X+5 glucose units; O2, oxygen.
Boundary reactions, cytosol, leaves the system: 2-Oxoglutaramate; 3-Aminopropanal.
Boundary reactions, cytosol, both ways: Choline.